# Peroxisome - Campylobacter lari subsp. concheus LMG 11760
KEGG pathway cll04146
Organism: Campylobacter lari subsp. concheus LMG 11760 (Prokaryotes > Bacteria > Campylobacterota > Campylobacter)
The steps and any description are KEGG's general ones. This genome's genes are matched to them by orthology.
Only part of this genome's gene assignments is listed here.
Class: Cellular Processes > Transport and catabolism

Genes
- katA (CONCH_0275): catalase [K03781; EC 1.11.1.6]
- CONCH_1341: catalase-like protein [K03781; EC 1.11.1.6]
- sodB (CONCH_0049): superoxide dismutase (Fe) [K04564; EC 1.15.1.1]
- sodC (CONCH_0118): superoxide dismutase (Cu/Zn) [K04565; EC 1.15.1.1]
